One subsystem of 908937.9 (emmamglass/PATHGENN), a genome-scale metabolic model of Prevotella dentalis DSM 3688: 17 reactions and 17 genes.
The model file names no subsystems; reactions are grouped by the subsystem or pathway that their identifiers have in BiGG, VMH, KEGG or MetaCyc, so a group may be only a fragment of its pathway.
The model names genes by KEGG entries, such as pdt:Prede_0782. These are probably homologs, not this organism's own genes.

1. ATP:cobinamide Cobeta-adenosyltransferase, EC 2.5.1.17
   ATP + Cobinamide <-> Triphosphate + Adenosyl cobinamide  (cytosol)
   Genes: pdt:Prede_0782

2. ATP:cob(I)yrinic acid-a,c-diamide Cobeta-adenosyltransferase, EC 2.5.1.17
   Cob(I)yrinate diamide + ATP <-> Adenosyl cobyrinate diamide + Triphosphate  (cytosol)
   Genes: pdt:Prede_0782

3. Atp:Cob(I)Alamin Co-Beta-Adenosyltransferase, EC 2.5.1.17
   Cbl + ATP <-> Calomide + Triphosphate  (cytosol)
   Genes: pdt:Prede_0782

4. rxn11665
   Mg-Protoporphyrin IX 13-monomethyl ester + H2O + A <-> 13(1)-Hydroxy-Mg-protoporphyrin IX 13-monomethyl ester + AH2  (cytosol)
   Genes: dol:Dole_2473 or kos:KORDIASMS9_01673

5. rxn11666
   13(1)-Hydroxy-Mg-protoporphyrin IX 13-monomethyl ester + A <-> 13(1)-Oxo-Mg-protoporphyrin IX 13-monomethyl ester + AH2  (cytosol)
   Genes: dol:Dole_2473 or kos:KORDIASMS9_01673

6. rxn11667
   13(1)-Oxo-Mg-protoporphyrin IX 13-monomethyl ester + A <-> Divinylprotochlorophyllide + AH2  (cytosol)
   Genes: dol:Dole_2473 or kos:KORDIASMS9_01673

7. rxn11593
   CoproporphyrinogenIII + 3 A <-> Coproporphyrin III + 3 AH2  (cytosol)
   Genes: pdt:Prede_0888

8. Coproporphyrinogen-Iii:S-Adenosyl-L-Methionine Oxidoreductase(Decarboxylating), EC 1.3.98.3, 1.3.99.22
   CoproporphyrinogenIII + 2 S-Adenosyl-L-methionine <-> ProtoporphyrinogenIX + 2 5'-Deoxyadenosine + 2 CO2 + 2 L-Methionine  (cytosol)
   Genes: psac:PSM36_1290 or csr:Cspa_c34350

9. Protoporphyrinogen Oxidase (Ppox), EC 1.3.3.4
   3 O2 + 2 ProtoporphyrinogenIX <-> 6 H2O + 2 Protoporphyrin  (cytosol)
   Genes: pdt:Prede_0888

10. Magnesium-protoporphyrin IX chelatase, EC 6.6.1.1
   Mg + Protoporphyrin + H2O + ATP <-> Mg-protoporphyrin IX + ADP + Phosphate + 3 H+  (cytosol)
   Genes: tid:Thein_1998 or mka:MK0192

11. Hydroxymethylbilane hydro-lyase(cyclizing), EC 4.2.1.75
   Hydroxymethylbilane <-> UroporphyrinogenIII + H2O  (cytosol)
   Genes: ial:IALB_0540 or pdt:Prede_1327

12. Anaerobic Cobalt Chelatase, EC 4.99.1.3
   Co2+ + Sirohydrochlorin <-> Cobalt-precorrin 2 + 2 H+  (cytosol)
   Genes: kal:KALB_1452 or lgo:JCM16774_2166

13. Glutamate--Trna Ligase, EC 6.1.1.17, 6.1.1.24
   tRNA-Glu + ATP + L-Glutamate <-> L-Glutamyl-tRNA-Glu + PPi + AMP + H+  (cytosol)
   Genes: pdt:Prede_0189

14. CobT, EC 2.4.2.21
   Dimethylbenzimidazole + Nicotinate ribonucleotide <-> alpha-Ribazole 5'-phosphate + H+ + Niacin  (cytosol)
   Genes: haxi:HAALTHF_42550n

15. S-Adenosyl-L-methionine:precorrin-3B C17-methyltransferase, EC 2.1.1.131
   Precorrin 3B + S-Adenosyl-L-methionine <-> Precorrin 4 + S-Adenosyl-homocysteine + 2 H+  (cytosol)
   Genes: ful:C4N20_15045

16. precorrin-3B C17-methyltransferase, EC 2.1.1.131
   Cobalt-precorrin 3 + S-Adenosyl-L-methionine <-> Cobalt-precorrin 4 + S-Adenosyl-homocysteine + H+  (cytosol)
   Genes: ful:C4N20_15045

17. S-Adenosyl-L-Methionine:Cobalt-Precorrin-5B (C1)-Methyltransferase, EC 2.1.1.195
   Cobalt-precorrin 5B + S-Adenosyl-L-methionine <-> Cobalt-precorrin 6 + S-Adenosyl-homocysteine + H+  (cytosol)
   Genes: pth:PTH_0951 or fpra:CG447_11805

Genes: pdt:Prede_0782, dol:Dole_2473, kos:KORDIASMS9_01673, psac:PSM36_1290, csr:Cspa_c34350, ial:IALB_0540, pdt:Prede_1327, tid:Thein_1998, mka:MK0192, pdt:Prede_0888, kal:KALB_1452, lgo:JCM16774_2166, pdt:Prede_0189, haxi:HAALTHF_42550n, ful:C4N20_15045, pth:PTH_0951, fpra:CG447_11805

Subsystem: Porphyrin and chlorophyll metabolism